Citrate cycle (TCA cycle) in an organism or community that the file does not name
Subsystem of bin35.fa_assembly.RAST.mdl (vicru93/Community-scale-metabolic-modelling-in-AD), a genome-scale metabolic model of an organism or community that the file does not name. It holds 4 reactions and 6 genes.
The model file names no subsystems; reactions are grouped by the subsystem or pathway that their identifiers have in BiGG, VMH, KEGG or MetaCyc, so a group may be only a fragment of its pathway.

reaction | equation | compartment | EC | gene rule | PMID
Pyruvate:carbon-dioxide ligase (ADP-forming) | ATP + Pyruvate + H2CO3 ⇌ ADP + Phosphate + Oxaloacetate + H+ | cytosol | 6.4.1.1 | bin35.fa_assembly.RAST.CDS.1755 and bin35.fa_assembly.RAST.CDS.1755_mRNA | -
acetyl-CoA:oxaloacetate C-acetyltransferase (thioester-hydrolysing) | H2O + Acetyl-CoA + Oxaloacetate → CoA + H+ + Citrate | cytosol | 2.3.3.16, 4.1.3.7, 2.3.3.1, 2.3.3.3 | bin35.fa_assembly.RAST.CDS.1_mRNA and bin35.fa_assembly.RAST.CDS.1 | -
Isocitrate:NAD+ oxidoreductase (decarboxylating) | NAD + Isocitrate → NADH + CO2 + 2-Oxoglutarate | cytosol | 1.1.1.286, 1.1.1.41 | - | -
2-oxoglutarate:ferredoxin oxidoreductase (decarboxylating) | CoA + 2-Oxoglutarate + 2 Oxidizedferredoxin → CO2 + H+ + Succinyl-CoA + 2 Reducedferredoxin | cytosol | 1.2.7.3 | bin35.fa_assembly.RAST.CDS.1281 and bin35.fa_assembly.RAST.CDS.1282 | -